One subsystem of AGORA2 Enterococcus faecium UAA910, a genome-scale metabolic model of Enterococcus faecium UAA910, version 2.01: 5 reactions and 5 genes.

1. Malate Dehydrogenase, EC 1.1.1.299, 1.1.1.37
   L-malate + NAD+ ⇌ H+ + NADH + Oxaloacetate  (cytosol)
   Genes: 1157477.3.589_38.peg or 1157477.3.812_38.peg

2. phosphoenolpyruvate carboxykinase, EC 4.1.1.49
   ATP + Oxaloacetate ⇌ ADP + CO2 + Phosphoenolpyruvate  (cytosol)
   Genes: SMO_RS11425

3. malic enzyme (NAD), EC 1.1.1.38
   L-malate + NAD+ → CO2 + NADH + Pyruvate  (cytosol)
   Genes: SMO_RS10525

4. fumarate reductase, EC 1.3.99.1
   Fumarate + Ubiquinol-8 → Ubiquinone-8 + Succinate  (cytosol)

5. succinate dehydrogenase, EC 1.3.5.2
   FAD + Succinate ⇌ FADH2 + Fumarate  (cytosol)
   Genes: SMO_RS10705

Genes: 1157477.3.589_38.peg, 1157477.3.812_38.peg, SMO_RS10525, SMO_RS11425, SMO_RS10705

Subsystem: Citric acid cycle